Alanine, aspartate and glutamate metabolism in Mycobacterium tuberculosis (strain F11)
Subsystem of Path2Models BMID000000140933, a genome-scale metabolic model of Mycobacterium tuberculosis (strain F11). It holds 30 reactions and 51 genes.
The model assigns no subsystems; reactions are grouped by the KEGG pathway of their KEGG reaction, so a group may be only a fragment of its pathway. Arrows are two-way because the pipeline did not curate directions.

- H2O + L-glutamine zwitterion + 5-phosphoribosyl diphosphate ⇌ diphosphate(3-) + 5-phosphonato-D-ribosylaminium(1-) + L-glutamate in the intracellular. 5-phosphoribosylamine:diphosphate phospho-alpha-D-ribosyltransferase (glutamate-amidating) (EC 2.4.2.14), encoded by TBFG_10823 or MetaCyc_GH7I_832_MONOMER.
- H2O + 2 ATP + L-glutamine zwitterion + bicarbonate ⇌ 2 H(+) + carbamoyl phosphate(2-) + 2 ADP + L-glutamate + phosphate in the intracellular. hydrogen-carbonate:L-glutamine amido-ligase (ADP-forming, carbamate-phosphorylating) (EC 6.3.5.5), encoded by TBFG_11412 or TBFG_11413 or MetaCyc_GH7I_1434_MONOMER or MetaCyc_GH7I_1435_MONOMER.
- H(+) + N-carbamoyl-L-aspartate(2-) + phosphate ⇌ carbamoyl phosphate(2-) + L-aspartate(1-) in the intracellular. carbamoyl-phosphate:L-aspartate carbamoyltransferase (EC 2.1.3.2), encoded by TBFG_11409 or MetaCyc_GH7I_1431_MONOMER.
- H(+) + IMP(2-) + L-aspartate(1-) + GTP ⇌ 2 H(+) + GDP(2-) + N(6)-(1,2-dicarboxylatoethyl)-AMP(4-) + phosphate in the intracellular. IMP:L-aspartate ligase (GDP-forming) (EC 6.3.4.4), encoded by TBFG_10362 or MetaCyc_GH7I_366_MONOMER.
- AMP + fumarate(2-) ⇌ N(6)-(1,2-dicarboxylatoethyl)-AMP(4-) in the intracellular. N6-(1,2-dicarboxyethyl)AMP AMP-lyase (fumarate-forming) (EC 4.3.2.2), encoded by TBFG_10792 or MetaCyc_GH7I_801_MONOMER.
- H2O + ATP + L-glutamine zwitterion + L-aspartate(1-) ⇌ H(+) + diphosphate(3-) + AMP + L-asparagine zwitterion + L-glutamate in the intracellular. L-aspartate:L-glutamine amido-ligase (AMP-forming) (EC 6.3.5.4), encoded by TBFG_12229 or TBFG_11571 or TBFG_13894 or TBFG_13895 or MetaCyc_GH7I_2248_MONOMER.
- NH4(+) + L-aspartate(1-) ⇌ L-asparagine zwitterion + H2O in the intracellular. L-Asparagine amidohydrolase (EC 3.5.1.1, 3.5.1.38, 3.5.5.4), encoded by TBFG_11571 or TBFG_12229.
- H(+) + diphosphate(3-) + AMP + L-asparagine zwitterion ⇌ NH4(+) + ATP + L-aspartate(1-) in the intracellular. L-aspartate:ammonia ligase (AMP-forming) (EC 6.3.1.1, 6.3.5.4), encoded by TBFG_11571 or TBFG_12229 or MetaCyc_GH7I_2248_MONOMER.
- H2O + dioxygen + L-aspartate(1-) ⇌ NH4(+) + hydrogen peroxide + oxaloacetate in the intracellular. L-Aspartic acid:oxygen oxidoreductase (deaminating) (EC 1.4.3.15, 1.4.3.16, 1.4.3.2), encoded by TBFG_11611.
- H2O + L-alanine zwitterion + NAD(+) ⇌ H(+) + NADH(2-) + NH4(+) + pyruvate in the intracellular. L-Alanine:NAD+ oxidoreductase (deaminating) (EC 1.4.1.1), encoded by TBFG_12793 or TBFG_10342.
- 2 H(+) + NADH(2-) + succinate(2-) ⇌ 4-oxobutanoate + H2O + NAD(+) in the intracellular. Succinate-semialdehyde:NAD+ oxidoreductase (EC 1.2.1.16, 1.2.1.24), encoded by TBFG_10236 or TBFG_11748.
- H(+) + NADH(2-) + 2-oxoglutarate + L-glutamine zwitterion ⇌ NAD(+) + 2 L-glutamate in the intracellular. L-glutamate:NAD+ oxidoreductase (transaminating) (EC 1.4.1.14), encoded by TBFG_13894 or TBFG_13895 or TBFG_12500 or TBFG_12229.
- pyruvate + L-glutamate ⇌ 2-oxoglutarate + L-alanine zwitterion in the intracellular. L-Alanine:2-oxoglutarate aminotransferase (EC 2.6.1.2), encoded by TBFG_10342 or TBFG_12793 or MetaCyc_GH7I_346_MONOMER.
- H(+) + 2-oxoglutarate + L-glutamine zwitterion + NADPH ⇌ NADP(+) + 2 L-glutamate in the intracellular. L-Glutamate:NADP+ oxidoreductase (transaminating) (EC 1.4.1.13), encoded by TBFG_13894 or TBFG_13895 or TBFG_12500 or TBFG_12229 or MetaCyc_GH7I_3933_MONOMER.
- H2O + NAD(+) + L-glutamate ⇌ H(+) + NADH(2-) + NH4(+) + 2-oxoglutarate in the intracellular. L-glutamate:NAD+ oxidoreductase (deaminating) (EC 1.4.1.2, 1.4.1.3, 1.4.1.4), encoded by TBFG_12500 or TBFG_13894 or TBFG_13895.
- 4-oxobutanoate + L-glutamate ⇌ 4-aminobutanoate + 2-oxoglutarate in the intracellular. 4-aminobutanoate:2-oxoglutarate aminotransferase (EC 2.6.1.19), encoded by TBFG_12609 or MetaCyc_GH7I_2634_MONOMER.
- H(+) + L-glutamate ⇌ CO(2) + 4-aminobutanoate in the intracellular. L-glutamate 1-carboxy-lyase (4-aminobutanoate-forming) (EC 4.1.1.15, 4.1.1.19), encoded by TBFG_13469 or MetaCyc_GH7I_3501_MONOMER.
- 4-oxobutanoate + L-alanine zwitterion ⇌ 4-aminobutanoate + pyruvate in the intracellular. 4-aminobutyrate transaminase (pyruvate dependent) (EC 2.6.1.-, 2.6.1.96), encoded by TBFG_12609.
- pyruvate + glycine ⇌ L-alanine zwitterion + glyoxylate in the intracellular. L-Alanine:glyoxylate aminotransferase (EC 2.6.1.44), encoded by TBFG_10342 or TBFG_12793.
- pyruvate + L-aspartate(1-) ⇌ L-alanine zwitterion + oxaloacetate in the intracellular. L-alanine:oxaloacetate aminotransferase (EC 2.6.1.12), encoded by TBFG_10342 or TBFG_12793.
- oxaloacetate + L-glutamate ⇌ 2-oxoglutarate + L-aspartate(1-) in the intracellular. L-Aspartate:2-oxoglutarate aminotransferase (EC 2.6.1.1), encoded by TBFG_10342 or MetaCyc_GH7I_3630_MONOMER.
- H2O + NADP(+) + L-glutamate ⇌ H(+) + NH4(+) + 2-oxoglutarate + NADPH in the intracellular. L-Glutamate:NADP+ oxidoreductase (deaminating) (EC 1.4.1.13, 1.4.1.2, 1.4.1.3, 1.4.1.4), encoded by TBFG_12500 or TBFG_13894 or TBFG_13895 or MetaCyc_GH7I_3933_MONOMER.
- H(+) + L-glutamine zwitterion + ADP + phosphate ⇌ NH4(+) + ATP + L-glutamate in the intracellular. L-Glutamate:ammonia ligase (ADP-forming) (EC 6.3.1.2), encoded by TBFG_11906 or TBFG_12249 or TBFG_12251 or TBFG_12876 or MetaCyc_GH7I_1926_MONOMER or MetaCyc_GH7I_2268_MONOMER or MetaCyc_GH7I_2270_MONOMER or MetaCyc_GH7I_2905_MONOMER.
- 2 H2O + (S)-1-pyrroline-5-carboxylate + NAD(+) ⇌ H(+) + NADH(2-) + L-glutamate in the intracellular. (S)-1-pyrroline-5-carboxylate:NAD+ oxidoreductase (EC 1.5.1.-, 1.5.1.12), encoded by TBFG_11211.
- 2 H2O + (S)-1-pyrroline-5-carboxylate + NADP(+) ⇌ H(+) + NADPH + L-glutamate in the intracellular. (S)-1-pyrroline-5-carboxylate:NADP+ oxidoreductase (EC 1.5.1.12), encoded by TBFG_11211 or MetaCyc_GH7I_1228_MONOMER.
- L-glutamine zwitterion + beta-D-fructofuranose 6-phosphate(2-) ⇌ 2-ammonio-2-deoxy-D-glucopyranose 6-phosphate(1-) + L-glutamate in the intracellular. L-glutamine:D-fructose-6-phosphate isomerase (deaminating) (EC 2.6.1.16), encoded by TBFG_13473 or TBFG_11175 or MetaCyc_GH7I_3505_MONOMER.
- H2O + L-glutamine zwitterion ⇌ NH4(+) + L-glutamate in the intracellular. L-Glutamine amidohydrolase (EC 1.4.1.13, 1.4.7.1, 3.5.1.2, 3.5.1.38, 4.3.3.6, 6.3.5.4, 6.3.5.5), encoded by TBFG_11906 or TBFG_12249 or TBFG_12251 or TBFG_12876 or MetaCyc_GH7I_2248_MONOMER or MetaCyc_GH7I_2650_MONOMER or MetaCyc_GH7I_3934_MONOMER or MetaCyc_GH7I_1434_MONOMER or MetaCyc_GH7I_1435_MONOMER or MetaCyc_GH7I_3933_MONOMER.
- H(+) + diphosphate(3-) + AMP + (N(omega)-L-arginino)succinate(1-) ⇌ L-citrulline zwitterion + ATP + L-aspartate(1-) in the intracellular. L-Citrulline:L-aspartate ligase (AMP-forming) (EC 6.3.4.5), encoded by TBFG_11676 or MetaCyc_GH7I_1699_MONOMER.
- 2 H(+) + succinate(2-) + NADPH ⇌ 4-oxobutanoate + H2O + NADP(+) in the intracellular. Succinate-semialdehyde:NADP+ oxidoreductase (EC 1.2.1.16, 1.2.1.79), encoded by TBFG_10236 or TBFG_11748 or MetaCyc_GH7I_239_MONOMER or MetaCyc_GH7I_1771_MONOMER.
- L-argininium(1+) + fumarate(2-) ⇌ (N(omega)-L-arginino)succinate(1-) in the intracellular. 2-(Nomega-L-arginino)succinate arginine-lyase (fumarate-forming) (EC 4.3.2.1), encoded by TBFG_11677 or MetaCyc_GH7I_1700_MONOMER.